Pathway: Flagellar assembly - Streptomyces sp. Go40/10
KEGG pathway stgo02040
Organism: Streptomyces sp. Go40/10 (Prokaryotes > Bacteria > Actinomycetota > Streptomyces)
The steps and any description are KEGG's general ones. This genome's genes are matched to them by orthology.
Only part of this genome's gene assignments is listed here.
Class: Cellular Processes > Cell motility

## Genes
whiG (KBP30_12800): RNA polymerase sigma factor WhiG [K02405]
KBP30_11835: RNA polymerase sigma factor [K03086]
